Cardiolipin Biosynthesis CL(i-12:0/14:0/18:0/24:0) (SMP0230989)

Organism: Homo sapiens
Category: Metabolite Pathway / Metabolic

Description:
Cardiolipin (CL) is an important component of the inner mitochondrial membrane where it constitutes about 20% of the total lipid composition. It is essential for the optimal function of numerous enzymes that are involved in mitochondrial energy metabolism (Wikipedia). Cardiolipin biosynthesis occurs mainly in the mitochondria, but there also exists an alternative synthesis route for CDP-diacylglycerol that takes place in the endoplasmic reticulum. This second route may supplement this pathway. All membrane-localized enzymes are coloured dark green in the image. First, dihydroxyacetone phosphate (or glycerone phosphate) from glycolysis is used by the cytosolic enzyme glycerol-3-phosphate dehydrogenase [NAD(+)] to synthesize sn-glycerol 3-phosphate. Second, the mitochondrial outer membrane enzyme glycerol-3-phosphate acyltransferase esterifies an acyl-group to the sn-1 position of sn-glycerol 3-phosphate to form 1-acyl-sn-glycerol 3-phosphate (lysophosphatidic acid or LPA). Third, the enzyme 1-acyl-sn-glycerol-3-phosphate acyltransferase converts LPA into phosphatidic acid (PA or 1,2-diacyl-sn-glycerol 3-phosphate) by esterifying an acyl-group to the sn-2 position of the glycerol backbone. PA is then transferred to the inner mitochondrial membrane to continue cardiolipin synthesis. Fourth, magnesium-dependent phosphatidate cytidylyltransferase catalyzes the conversion of PA into CDP-diacylglycerol. Fifth, CDP-diacylglycerol--glycerol-3-phosphate 3-phosphatidyltransferase synthesizes phosphatidylglycerophosphate (PGP). Sixth, phosphatidylglycerophosphatase and protein-tyrosine phosphatase dephosphorylates PGP to form phosphatidylglycerol (PG). Last, cardiolipin synthase catalyzes the synthesis of cardiolipin by transferring a phosphatidyl group from a second CDP-diacylglycerol to PG. It requires a divalent metal cation cofactor.

Proteins:
Glycerol-3-phosphate dehydrogenase [NAD(+)], cytoplasmic (GPD1, P21695); 1-Acyl-sn-glycerol-3-phosphate acyltransferase epsilon (AGPAT5, Q9NUQ2); Phosphatidate cytidylyltransferase 2 (CDS2, O95674); CDP-diacylglycerol--glycerol-3-phosphate 3-phosphatidyltransferase, mitochondrial (PGS1, Q32NB8); Phosphatidylglycerophosphatase and protein-tyrosine phosphatase 1 (PTPMT1, Q8WUK0); Cardiolipin synthase (CRLS1, Q9UJA2); Glycerol-3-phosphate acyltransferase

Genes in the diagram:
GPAM

Metabolites:
CDP-DG(18:0/24:0); Coenzyme A; Cytidine monophosphate; Cytidine triphosphate; Dihydroxyacetone phosphate; Glycerol 3-phosphate; Hydrogen Ion; Isododecanoyl-CoA; LysoPA(i-12:0/0:0); NAD; NADH; PG(16:0/16:0); Phosphate; Pyrophosphate; Tetradecanoyl-CoA ; Water

Reactions among these elements:
1. Dihydroxyacetone phosphate + NADH => Glycerol 3-phosphate + NAD; enzyme: Glycerol-3-phosphate dehydrogenase [NAD(+)], cytoplasmic (GPD1)
2. Isododecanoyl-CoA + Glycerol 3-phosphate => Coenzyme A + LysoPA(i-12:0/0:0); enzyme: Glycerol-3-phosphate acyltransferase (GPAM)

References:
PMID 16678169, PMID 21173190, PMID 22409430, PMID 18238778, PMID 24549054, PMID 7772607, PMID 14702039, PMID 17974005